Sulfur metabolism in Escherichia coli H591
Subsystem of AGORA2 Escherichia coli H591, a genome-scale metabolic model of Escherichia coli H591, version 2.01. It holds 13 reactions and 21 genes.

reaction | equation | compartment | EC | gene rule | PMID
S-Alkyl-L-cysteine S-oxide alkyl-sulfenate-lyase | S-Alkyl-L-cysteine S-oxide <-> 2-aminoacrylic acid + Alkyl sulfenate | cytosol | - | WP_001315867.1 or ECPG_RS08055 | -
Adenosine phosphosulfate reductase (Menaquinol) | Menaquinol 8 + Phosphoadenosine phosphosulfate -> 2 H+ + Menaquinone 8 + adenosine 3,5-bismonophosphate(4-) + Sulfite | cytosol | 1.8.4.8 | 656408.3.3054_12.peg | -
sulfite reductase (NADPH2) | 5 H+ + 3 NADPH + Sulfite -> 3 H2O + Hydrogen sulfide + 3 NADP+ | cytosol | 1.8.1.2 | 656408.3.3055_14.peg or 656408.3.3056_15.peg | -
Thiosulfate thiol sulfurtransferase | 2 Reduced glutathione + thiosulfate(2-) <-> Oxidized glutathione + Hydrogen sulfide + Sulfite | cytosol | - | WP_000144565.1 | -
Thiosulfate Sulfurtransferase | hydrogen cyanide + thiosulfate(2-) <-> H+ + Sulfite + thiocyanate | cytosol | 2.8.1.1 | ECPG_RS06105 | -
thiol-containing-reductant:hydroperoxide oxidoreductase | 2 Aryl thiol + Hydroperoxide <-> H2O + alcohol + Oxidized thiol-containing reductant (R-S-S-R) | cytosol | - | WP_001068682.1 | -
S-Methyl-3-phospho-1-thio-D-glycerate phosphohydrolase | H2O + S-Methyl-3-phospho-1-thio-D-glycerate <-> H+ + S-Methyl-1-thio-D-glycerate + phosphate | cytosol | - | ECPG_RS06305 or WP_001031727.1 | -
Sulfoacetaldehyde acetyltransferase | phosphate + Sulfoacetaldehyde -> Acetyl phosphate + H+ + Sulfite | cytosol | 2.3.3.15 | ECPG_RS21850 or WP_001285909.1 | -
Sulfate adenyltransferase | ATP + GTP + H2O + sulfate -> 5-adenylyl sulfate(2-) + GDP + phosphate + Diphosphate | cytosol | 2.7.7.4 | (WP_000372108.1 or ECPG_RS09605) and ECPG_RS09610 | -
Taurine dioxygenase | 2-Oxoglutarate + O2 + Taurine -> Aminoacetaldehyde + CO2 + H+ + Sulfite + Succinate | cytosol | 1.14.11.17 | ECPG_RS21690 | -
FMN-dependent monooxygenase taurine | Reduced FMN + O2 + Taurine -> Aminoacetaldehyde + FMN + H2O + H+ + Sulfite | cytosol | - | WP_000055996.1 or ECPG_RS18575 | -
AMP,sulfite:thioredoxin-disulfide oxidoreductase(adenosine-5-phosphosulfate-forming) | H2O + Phosphoadenosine phosphosulfate + Reduced thioredoxin -> AMP + 2 H+ + phosphate + Sulfite + Oxidized thioredoxin | cytosol | 1.8.4.10 | ECPG_RS09550 and unknown gene | -
Thioredoxin reductase (EC 1.8.1.9) | H+ + NADPH + Oxidized thioredoxin <-> NADP+ + Reduced thioredoxin | cytosol | 1.8.1.9 | WP_000537418.1 or ECPG_RS18800 | -